Sulfur cycle - Mycobacterium intracellulare subsp. yongonense
KEGG pathway myo01320
Organism: Mycobacterium intracellulare subsp. yongonense (Prokaryotes > Bacteria > Actinomycetota > Mycobacterium)
Genes are placed on KEGG's reference pathway by orthology. The organism may not use every step.
Class: Pathway map

Assimilatory sulfate reduction, sulfate => H2S (module M00176, complete in this genome):
1) Sulfate => Adenylyl sulfate. ATP + Sulfate <=> Diphosphate + Adenylyl sulfate (R00529, EC 2.7.7.4). Catalysed by bifunctional enzyme CysN/CysC: OEM_13450; sulfate adenylyltransferase subunit 2: OEM_13440; sulfate adenylyltransferase: OEM_12480, OEM_51560.
2) Adenylyl sulfate => 3'-Phosphoadenylyl sulfate. ATP + Adenylyl sulfate <=> ADP + 3'-Phosphoadenylyl sulfate (R00509, EC 2.7.1.25). Catalysed by adenylylsulfate kinase: OEM_12470, OEM_51620; bifunctional enzyme CysN/CysC: OEM_13450.
3) 3'-Phosphoadenylyl sulfate => Sulfite. Thioredoxin + 3'-Phosphoadenylyl sulfate <=> Thioredoxin disulfide + Sulfite + Adenosine 3',5'-bisphosphate (R02021, EC 1.8.4.8). Catalysed by phosphoadenosine phosphosulfate reductase: OEM_16460.
4) Sulfite => Hydrogen sulfide. Hydrogen sulfide + 3 NADP+ + 3 H2O <=> Sulfite + 3 NADPH + 3 H+ (R00858, EC 1.8.1.2). Catalysed by sulfite reductase (NADPH) flavoprotein alpha-component: OEM_17710, OEM_18220. Alternatively: Hydrogen sulfide + 6 Oxidized ferredoxin + 3 H2O <=> Sulfite + 6 Reduced ferredoxin + 6 H+ (R00859, EC 1.8.7.1). Catalysed by sulfite reductase (ferredoxin): OEM_16470, OEM_19120.

Further reactions:
* Hydrogen sulfide => L-Cysteine. O-Acetyl-L-serine + Hydrogen sulfide <=> L-Cysteine + Acetate (R00897, EC 2.5.1.47). Catalysed by cysteine synthase: OEM_03990, OEM_18170.

Modules complete in this genome:
* Cysteine biosynthesis, serine => cysteine (M00021)
* Assimilatory sulfate reduction, sulfate => H2S (M00176)
